SRR9275525.asm1 (Gibbons-Lab/2021_microbiome_course_data): Redox Metabolism
Organism: an organism or community that the file does not name
5 reactions and 3 genes.
The model file names no subsystems; reactions are grouped by the subsystem or pathway that their identifiers have in BiGG, VMH, KEGG or MetaCyc, so a group may be only a fragment of its pathway.

- Formaldehyde + H2O + Nicotinamide adenine dinucleotide -> Formate + 2 H+ + Nicotinamide adenine dinucleotide - reduced in the cytosol. Aldehyde dehydrogenase  formaldehyde  NAD (EC 1.2.1.46), encoded by k141_7_74. Rhea 16425, 16426; KEGG R00604; MetaNetX MNXR95732.
- ATP + Coenzyme A + Formate <-> AMP + Formyl-CoA(4-) + Diphosphate in the cytosol. FORMCOAL, no gene assigned. MetaNetX MNXR99618.
- Formyl-CoA(4-) + H2O -> Coenzyme A + Formate + H+ in the cytosol. Formyl coa hydrolase (EC 3.1.2.10), encoded by k141_17_279. Rhea 19741, 19742; KEGG R00521; MetaNetX MNXR99473.
- Carboxymycobactin T (R=8 carbon, final carbon is carboxyl group) [cytosol] + Iron (Fe3+) [extracellular space] -> Iron(III) chelated carboxymycobactin T (R=8 carbon, final carbon is carboxyl group) [cytosol]. CMCBTFL, encoded by k141_14_17. MetaNetX MNXR96798.
- Iron(III) chelated carboxymycobactin T (R=8 carbon, final carbon is carboxyl group) -> Carboxymycobactin T (R=8 carbon, final carbon is carboxyl group) + Iron (Fe3+) + H+ in the cytosol. CMCBTFU, encoded by k141_14_17. MetaNetX MNXR96799.

Genes: k141_7_74, k141_14_17, k141_17_279